# Metabolic pathways - Xenorhabdus poinarii (part 6 of 8)
KEGG pathway xpo01100
Organism: Xenorhabdus poinarii (Prokaryotes > Bacteria > Enterobacteria > Xenorhabdus)
The steps and any description are KEGG's general ones. This genome's genes are matched to them by orthology.

[Further reactions]
  8-Amino-7-(carboxyamino)nonanoate <=> Dethiobiotin. 8-Amino-7-(carboxyamino)nonanoate + ATP <=> Dethiobiotin + ADP + Orthophosphate (R12934, EC 6.3.3.3). Catalysed by dethiobiotin synthetase: bioD.
  Decaprenol phosphate + UDP-N-acetyl-D-glucosamine <=> GlcNAc-pyrophosphoryldecaprenol. UDP-N-acetyl-D-glucosamine + Decaprenol phosphate <=> UMP + GlcNAc-pyrophosphoryldecaprenol (R12075, EC 2.7.8.35). Catalysed by UDP-GlcNAc:undecaprenyl-phosphate/decaprenyl-phosphate GlcNAc-1-phosphate transferase: wecA (XPG1_3484).
  1D-myo-Inositol 3-phosphate <=> myo-Inositol. 1D-myo-Inositol 3-phosphate + H2O <=> myo-Inositol + Orthophosphate (R01187, EC 3.1.3.25). Catalysed by myo-inositol-1(or 4)-monophosphatase: suhB (XPG1_1087).
  N4-Acetylaminobutanal <=> 4-Acetamidobutanoate. N4-Acetylaminobutanal + NAD+ + H2O <=> 4-Acetamidobutanoate + NADH + H+ (R05050, EC 1.2.1.3). Catalysed by aldehyde dehydrogenase (NAD+): aldA.
  (S)-Malate <=> Pyruvate + CO2. (S)-Malate + NADP+ <=> Pyruvate + CO2 + NADPH + H+ (R00216, EC 1.1.1.40). Catalysed by malate dehydrogenase (oxaloacetate-decarboxylating)(NADP+): maeB (XPG1_1475).
  UDP-alpha-D-galactose <=> UDP-glucose. UDP-glucose <=> UDP-alpha-D-galactose (R00291, EC 5.1.3.2). Catalysed by UDP-glucose 4-epimerase: galE (XPG1_0655).
  sn-Glycerol 3-phosphate <=> 1-Acyl-sn-glycerol 3-phosphate. sn-Glycerol 3-phosphate + Acyl-CoA <=> 1-Acyl-sn-glycerol 3-phosphate + CoA (R00851, EC 2.3.1.15). Catalysed by glycerol-3-phosphate O-acyltransferase: plsB (XPG1_3119).
  1-Acyl-sn-glycerol 3-phosphate <=> Phosphatidate. Phosphatidate + CoA <=> 1-Acyl-sn-glycerol 3-phosphate + Acyl-CoA (R02241, EC 2.3.1.51). Catalysed by 1-acyl-sn-glycerol-3-phosphate acyltransferase: plsC (XPG1_2994).
  2,5-Dioxopentanoate <=> 2-Oxoglutarate. 2,5-Dioxopentanoate + NADP+ + H2O <=> 2-Oxoglutarate + NADPH + H+ (R00264, EC 1.2.1.3). Catalysed by aldehyde dehydrogenase (NAD+): aldA.
  (S)-1-Pyrroline-5-carboxylate <=> L-Proline. L-Proline + NAD+ <=> (S)-1-Pyrroline-5-carboxylate + NADH + H+ (R01248, EC 1.5.1.2). Catalysed by pyrroline-5-carboxylate reductase: proC.
  3-(Methylthio)propanoate <=> 3-(Methylthio)propanoyl-CoA. ATP + 3-(Methylthio)propanoate + CoA <=> AMP + Diphosphate + 3-(Methylthio)propanoyl-CoA (R10820, EC 6.2.1.44). Catalysed by 3-(methylthio)propionyl---CoA ligase: XPG1_0794.
  1,6-Anhydro-N-acetyl-beta-muramate <=> N-Acetylmuramic acid 6-phosphate. ATP + 1,6-Anhydro-N-acetyl-beta-muramate + H2O <=> ADP + N-Acetylmuramic acid 6-phosphate (R12755, EC 2.7.1.170). Catalysed by anhydro-N-acetylmuramic acid kinase: anmK (XPG1_1588).
  Prephenate <=> L-Arogenate. Oxaloacetate + L-Arogenate <=> L-Aspartate + Prephenate (R01731, EC 2.6.1.57). Catalysed by aromatic-amino-acid transaminase: tyrB.
  L-Ornithine <=> D-Ornithine (R00672, EC 5.1.1.10). Catalysed by amino-acid racemase: XPG1_3315.
  L-Arogenate <=> L-Phenylalanine. L-Arogenate <=> L-Phenylalanine + H2O + CO2 (R00691, EC 4.2.1.51). Catalysed by chorismate mutase / prephenate dehydratase: pheA.
  UDP-glucuronate <=> UDP-D-galacturonate (R01385, EC 5.1.3.6). Catalysed by UDP-glucuronate 4-epimerase: XPG1_1644.
  Hexadecanoic acid <=> Palmitoyl-CoA. ATP + Hexadecanoic acid + CoA <=> AMP + Palmitoyl-CoA + Diphosphate (R01280, EC 6.2.1.3). Catalysed by long-chain-fatty-acid---CoA ligase: XPG1_0666, fadD (XPG1_1792).
  Ubiquinone + NADH + H+ => Ubiquinol + NAD+. Ubiquinone + NADH + H+ + 4 H+ <=> Ubiquinol + NAD+ + 4 H+ (R11945, EC 7.1.1.2). Catalysed by NADH-quinone oxidoreductase subunit A: nuoA (XPG1_1230); NADH-quinone oxidoreductase subunit B: nuoB (XPG1_1231); NADH-quinone oxidoreductase subunit E: nuoE (XPG1_1233); NADH-quinone oxidoreductase subunit F: nuoF (XPG1_1234); NADH-quinone oxidoreductase subunit G: nuoG (XPG1_1235); NADH-quinone oxidoreductase subunit H: nuoH (XPG1_1236); NADH-quinone oxidoreductase subunit I: nuoI (XPG1_1237); NADH-quinone oxidoreductase subunit J: nuoJ (XPG1_1238); NADH-quinone oxidoreductase subunit K: nuoK (XPG1_1239); NADH-quinone oxidoreductase subunit L: nuoL (XPG1_1240); NADH-quinone oxidoreductase subunit M: nuoM (XPG1_1241); NADH-quinone oxidoreductase subunit N: nuoN (XPG1_1242); NADH-quinone oxidoreductase subunit C/D: nuoC (XPG1_1232).
  D-Ribose 5-phosphate <=> 5-Phospho-alpha-D-ribose 1-diphosphate. ATP + D-Ribose 5-phosphate <=> AMP + 5-Phospho-alpha-D-ribose 1-diphosphate (R01049, EC 2.7.6.1). Catalysed by ribose-phosphate pyrophosphokinase: prs (XPG1_1893).
  2-Oxoadipate <=> Glutaryl-CoA. 2-Oxoadipate + CoA + NAD+ <=> Glutaryl-CoA + CO2 + NADH + H+ (R01933, EC 1.2.1.-). Catalysed by dihydrolipoyl dehydrogenase: lpdA; 2-oxoglutarate dehydrogenase E2 component (dihydrolipoamide succinyltransferase): sucB.
  Cadaverine <=> N-Hydroxycadaverine. Cadaverine + FADH2 + Oxygen <=> N-Hydroxycadaverine + FAD + H2O (R13598, EC 1.14.13.-). Catalysed by putrescine/cadaverine/1,3-diaminopropane N-hydroxylase: rhbE (XPG1_1073).
  Malonyl-[acyl-carrier protein] + Hexadecanoyl-[acp] <=> 3-Oxostearoyl-[acp]. Hexadecanoyl-[acp] + Malonyl-[acyl-carrier protein] <=> 3-Oxostearoyl-[acp] + Acyl-carrier protein + CO2 (R07762, EC 2.3.1.179, 2.3.1.41). Catalysed by 3-oxoacyl-[acyl-carrier-protein] synthase I: fabB, XPG1_3709; 3-oxoacyl-[acyl-carrier-protein] synthase II: fabF, XPG1_2587, XPG1_3707.
  3-Oxostearoyl-[acp] <=> (3R)-3-Hydroxyoctadecanoyl-[acyl-carrier protein]. 3-Oxostearoyl-[acp] + NADPH + H+ <=> (3R)-3-Hydroxyoctadecanoyl-[acyl-carrier protein] + NADP+ (R07763, EC 1.1.1.100). Catalysed by 3-oxoacyl-[acyl-carrier protein] reductase: yjgI, fabG, CBR.
  (3R)-3-Hydroxyoctadecanoyl-[acyl-carrier protein] <=> (2E)-Octadecenoyl-[acp]. (3R)-3-Hydroxyoctadecanoyl-[acyl-carrier protein] <=> (2E)-Octadecenoyl-[acp] + H2O (R07764, EC 2.3.1.-, 4.2.1.-). Catalysed by 3-hydroxyacyl-[acyl-carrier-protein] dehydratase: fabZ.
  (2E)-Octadecenoyl-[acp] <=> Octadecanoyl-[acyl-carrier protein]. (2E)-Octadecenoyl-[acp] + NADH + H+ <=> Octadecanoyl-[acyl-carrier protein] + NAD+ (R07765, EC 1.3.1.9). Catalysed by enoyl-[acyl-carrier protein] reductase I: fabI.
  CoA <=> Acyl-carrier protein. CoA + Apo-[acyl-carrier protein] <=> Adenosine 3',5'-bisphosphate + Acyl-carrier protein (R01625, EC 2.7.8.7). Catalysed by holo-[acyl-carrier protein] synthase: acpS (XPG1_0992); enterobactin synthetase component D / holo-[acyl-carrier protein] synthase: ngrA (XPG1_0654).
  Acyl-carrier protein <=> Pantetheine 4'-phosphate. Acyl-carrier protein + H2O <=> Pantetheine 4'-phosphate + Apo-[acyl-carrier protein] (R01623, EC 3.1.4.14). Catalysed by acyl carrier protein phosphodiesterase: acpH (XPG1_0424).
  Pantetheine 4'-phosphate <=> Dephospho-CoA. Dephospho-CoA + H2O <=> Pantetheine 4'-phosphate + AMP (R03036, EC 3.6.1.9). Catalysed by nucleoside triphosphate diphosphatase: mazG (XPG1_0634).
  (S)-3-Hydroxybutanoyl-CoA <=> (R)-3-Hydroxybutanoyl-CoA (R03276, EC 5.1.2.3). Catalysed by 3-hydroxyacyl-CoA dehydrogenase / enoyl-CoA hydratase / 3-hydroxybutyryl-CoA epimerase: fadJ; 3-hydroxyacyl-CoA dehydrogenase / enoyl-CoA hydratase / 3-hydroxybutyryl-CoA epimerase / enoyl-CoA isomerase: fadB.
  Propanoyl-CoA <=> Propanoyl phosphate. Propanoyl-CoA + Orthophosphate <=> Propanoyl phosphate + CoA (R00921, EC 2.3.1.8). Catalysed by phosphate acetyltransferase: pta.
  Propanoyl-CoA <=> 2-Methylacetoacetyl-CoA. Propanoyl-CoA + Acetyl-CoA <=> CoA + 2-Methylacetoacetyl-CoA (R00927, EC 2.3.1.16). Catalysed by acetyl-CoA acyltransferase: fadI, fadA.
  Fumarate <=> L-Aspartate. L-Aspartate <=> Fumarate + Ammonia (R00490, EC 4.3.1.1). Catalysed by aspartate ammonia-lyase: aspA (XPG1_2871).
  L-Glutamate <=> L-Glutamine. L-Glutamine + H2O <=> L-Glutamate + Ammonia (R00256, EC 3.5.1.2, 6.3.5.5). Catalysed by glutaminase: glsA (XPG1_2547); carbamoyl-phosphate synthase large subunit: carB; carbamoyl-phosphate synthase small subunit: carA.
  L-Glutamate <=> D-Glutamate (R00260, EC 5.1.1.3). Catalysed by glutamate racemase: murI (XPG1_3561).
  2-Oxoglutarate <=> L-Glutamate. 2 L-Glutamate + NADP+ <=> L-Glutamine + 2-Oxoglutarate + NADPH + H+ (R00114, EC 1.4.1.13). Catalysed by glutamate synthase (NADPH) large chain: gltB; glutamate synthase (NADPH) small chain: gltD.
  L-Glutamate <=> (S)-1-Pyrroline-5-carboxylate. (S)-1-Pyrroline-5-carboxylate + NAD+ + 2 H2O <=> L-Glutamate + NADH + H+ (R00707, EC 1.2.1.88). Catalysed by RHH-type transcriptional regulator, proline utilization regulon repressor / proline dehydrogenase / delta 1-pyrroline-5-carboxylate dehydrogenase: putA.
  Glyoxylate <=> Glycolate. Glycolate + NADP+ <=> Glyoxylate + NADPH + H+ (R00465, EC 1.1.1.79). Catalysed by glyoxylate/hydroxypyruvate reductase: ghrA.
  (4R)-4-Hydroxy-2-oxoglutarate <=> L-erythro-4-Hydroxyglutamate. L-erythro-4-Hydroxyglutamate + 2-Oxoglutarate <=> (4R)-4-Hydroxy-2-oxoglutarate + L-Glutamate (R05052, EC 2.6.1.1). Catalysed by aspartate aminotransferase: aspC.
  L-erythro-4-Hydroxyglutamate <=> L-1-Pyrroline-3-hydroxy-5-carboxylate. L-1-Pyrroline-3-hydroxy-5-carboxylate + NAD+ + 2 H2O <=> L-erythro-4-Hydroxyglutamate + NADH + H+ (R04444, EC 1.2.1.88). Catalysed by RHH-type transcriptional regulator, proline utilization regulon repressor / proline dehydrogenase / delta 1-pyrroline-5-carboxylate dehydrogenase: putA.
  L-erythro-4-Hydroxyglutamate <=> L-1-Pyrroline-3-hydroxy-5-carboxylate. L-1-Pyrroline-3-hydroxy-5-carboxylate + NADP+ + 2 H2O <=> L-erythro-4-Hydroxyglutamate + NADPH + H+ (R04445, EC 1.2.1.88). Catalysed by RHH-type transcriptional regulator, proline utilization regulon repressor / proline dehydrogenase / delta 1-pyrroline-5-carboxylate dehydrogenase: putA.
  L-erythro-4-Hydroxyglutamate <=> L-4-Hydroxyglutamate semialdehyde. L-erythro-4-Hydroxyglutamate + NADH + H+ <=> L-4-Hydroxyglutamate semialdehyde + NAD+ + H2O (R05051, EC 1.2.1.88). Catalysed by RHH-type transcriptional regulator, proline utilization regulon repressor / proline dehydrogenase / delta 1-pyrroline-5-carboxylate dehydrogenase: putA.
  Pyridoxine <=> Pyridoxine phosphate. ATP + Pyridoxine <=> ADP + Pyridoxine phosphate (R01909, EC 2.7.1.35). Catalysed by pyridoxine kinase: pdxY (XPG1_1591).
  Pyridoxine <=> Pyridoxine phosphate. Pyridoxine + Orthophosphate <=> Pyridoxine phosphate + H2O (R01911, EC 3.1.3.74). Catalysed by sugar-phosphatase / pyridoxal phosphatase: XPG1_3448.
  Glycine <=> L-2-Amino-3-oxobutanoic acid. Acetyl-CoA + Glycine <=> CoA + L-2-Amino-3-oxobutanoic acid (R00371, EC 2.3.1.29). Catalysed by glycine C-acetyltransferase: kbl (XPG1_3627).
  L-Threonine <=> L-2-Amino-3-oxobutanoic acid. L-Threonine + NAD+ <=> L-2-Amino-3-oxobutanoic acid + NADH + H+ (R01465, EC 1.1.1.103). Catalysed by threonine 3-dehydrogenase: tdh (XPG1_3626).
  L-Aspartate <=> D-Aspartate (R00491, EC 5.1.1.13). Catalysed by aspartate racemase: XPG1_1926.
  Pyruvate <=> (S)-Lactate. (S)-Lactate + 2 Ferricytochrome c <=> Pyruvate + 2 Ferrocytochrome c + 2 H+ (R00196, EC 1.1.2.3). Catalysed by L-lactate dehydrogenase (cytochrome): lldD (XPG1_2117).
  Acetate <=> Acetyl adenylate. ATP + Acetate <=> Diphosphate + Acetyl adenylate (R00316, EC 6.2.1.1). Catalysed by acetyl-CoA synthetase: acs.
  Acetyl adenylate <=> Acetyl-CoA. Acetyl adenylate + CoA <=> AMP + Acetyl-CoA (R00236, EC 6.2.1.1). Catalysed by acetyl-CoA synthetase: acs.
  Acetaldehyde <=> Acetate. Acetaldehyde + NAD+ + H2O <=> Acetate + NADH + H+ (R00710, EC 1.2.1.3). Catalysed by aldehyde dehydrogenase (NAD+): aldA.
  Acetyl phosphate <=> Acetate. Acetyl phosphate + H2O <=> Acetate + Orthophosphate (R00317, EC 3.6.1.7). Catalysed by acylphosphatase: acyP (XPG1_2139).
  Pyruvate <=> Acetyl-CoA. Pyruvate + CoA + NAD+ <=> Acetyl-CoA + CO2 + NADH + H+ (R00209, EC 1.2.1.104). Catalysed by pyruvate dehydrogenase E1 component: aceE (XPG1_0702); dihydrolipoyl dehydrogenase: lpdA; pyruvate dehydrogenase E2 component (dihydrolipoyllysine-residue acetyltransferase): aceF (XPG1_0703).
  Pyruvate <=> Acetyl-CoA. Acetyl-CoA + Formate <=> CoA + Pyruvate (R00212, EC 2.3.1.54). Catalysed by formate C-acetyltransferase: pflB (XPG1_2209).
  Pyruvate <=> (R)-Lactate. (R)-Lactate + NAD+ <=> Pyruvate + NADH + H+ (R00704, EC 1.1.1.28). Catalysed by D-lactate dehydrogenase (quinone): dld (XPG1_1303); D-lactate dehydrogenase: ldhA (XPG1_1780).
  Pyruvate <=> L-Cysteine. L-Cysteine + H2O <=> Hydrogen sulfide + Pyruvate + Ammonia (R00782, EC 4.4.1.1, 4.4.1.13, 4.4.1.28). Catalysed by cystathionine gamma-lyase: metC; cysteine-S-conjugate beta-lyase: metC; cysteine-S-conjugate beta-lyase: XPG1_0441; L-cysteine desulfidase: XPG1_0471.
  L-Cystine <=> Thiocysteine. L-Cystine + H2O <=> Pyruvate + Ammonia + Thiocysteine (R02408, EC 4.4.1.1, 4.4.1.13). Catalysed by cystathionine gamma-lyase: metC; cysteine-S-conjugate beta-lyase: metC; cysteine-S-conjugate beta-lyase: XPG1_0441.
  L-Cysteate <=> 3-Sulfopyruvate. L-Cysteate + 2-Oxoglutarate <=> 3-Sulfopyruvate + L-Glutamate (R02433, EC 2.6.1.1). Catalysed by aspartate aminotransferase: aspC.
  D-Alanine <=> D-Alanyl-D-alanine. ATP + 2 D-Alanine <=> ADP + Orthophosphate + D-Alanyl-D-alanine (R01150, EC 6.3.2.4). Catalysed by D-alanine-D-alanine ligase: ddl (XPG1_0682).
  Pyruvate <=> Mercaptopyruvate. Mercaptopyruvate + Thioredoxin <=> Hydrogen sulfide + Pyruvate + Thioredoxin disulfide (R03105, EC 2.8.1.2). Catalysed by thiosulfate/3-mercaptopyruvate sulfurtransferase: sseA (XPG1_2285).
  L-Cysteine <=> D-Cysteine (R00903, EC 5.1.1.10). Catalysed by amino-acid racemase: XPG1_3315.
  D-Cysteine <=> Pyruvate. D-Cysteine + H2O <=> Hydrogen sulfide + Ammonia + Pyruvate (R01874, EC 4.4.1.15). Catalysed by D-cysteine desulfhydrase: dcyD (XPG1_3368).
  3-Sulfinylpyruvate <=> 3-Sulfino-L-alanine. 3-Sulfino-L-alanine + 2-Oxoglutarate <=> 3-Sulfinylpyruvate + L-Glutamate (R02619, EC 2.6.1.1). Catalysed by aspartate aminotransferase: aspC.
  L-Cysteine + [Enzyme]-cysteine <=> [Enzyme]-S-sulfanylcysteine. [Enzyme]-cysteine + L-Cysteine <=> [Enzyme]-S-sulfanylcysteine + L-Alanine (R07460, EC 2.8.1.7). Catalysed by cysteine desulfurase: iscS (XPG1_1090).
  3-Sulfino-L-alanine <=> Hypotaurine. 3-Sulfino-L-alanine <=> Hypotaurine + CO2 (R02466, EC 4.1.1.15). Catalysed by glutamate decarboxylase: XPG1_1925.
  Taurine <=> L-Cysteate. L-Cysteate <=> Taurine + CO2 (R01682, EC 4.1.1.15). Catalysed by glutamate decarboxylase: XPG1_1925.
  Pyruvate <=> (R)-Lactate. (R)-Lactate + Quinone <=> Pyruvate + Hydroquinone (R11591, EC 1.1.5.12). Catalysed by D-lactate dehydrogenase (quinone): dld.
  Mercaptopyruvate <=> L-Cysteine. L-Cysteine + 2-Oxoglutarate <=> Mercaptopyruvate + Glutamate (R00896, EC 2.6.1.1). Catalysed by aspartate aminotransferase: aspC.
  Phosphoenolpyruvate <=> Pyruvate. Nucleoside triphosphate + Pyruvate <=> NDP + Phosphoenolpyruvate (R02320, EC 2.7.1.40). Catalysed by pyruvate kinase: pykF, pykA.
  2-Oxoglutarate <=> Succinyl-CoA. 2-Oxoglutarate + CoA + NAD+ <=> Succinyl-CoA + CO2 + NADH + H+ (R08549, EC 1.2.1.105). Catalysed by 2-oxoglutarate dehydrogenase E1 component: sucA; dihydrolipoyl dehydrogenase: lpdA; 2-oxoglutarate dehydrogenase E2 component (dihydrolipoamide succinyltransferase): sucB.
  D-Glutamate <=> D-Glutamine. D-Glutamine + H2O <=> D-Glutamate + Ammonia (R01579, EC 3.5.1.2). Catalysed by glutaminase: glsA.
  L-Glutamine <=> D-Glutamine (R00579, EC 5.1.1.10). Catalysed by amino-acid racemase: XPG1_3315.
  2-Methylprop-2-enoyl-CoA <=> (S)-3-Hydroxyisobutyryl-CoA. 2-Methylprop-2-enoyl-CoA + H2O <=> (S)-3-Hydroxyisobutyryl-CoA (R04224, EC 4.2.1.17). Catalysed by 3-hydroxyacyl-CoA dehydrogenase / enoyl-CoA hydratase / 3-hydroxybutyryl-CoA epimerase: fadJ; 3-hydroxyacyl-CoA dehydrogenase / enoyl-CoA hydratase / 3-hydroxybutyryl-CoA epimerase / enoyl-CoA isomerase: fadB.
  (S)-3-Hydroxyisobutyrate <=> (S)-Methylmalonate semialdehyde. (S)-3-Hydroxyisobutyrate + NAD+ <=> (S)-Methylmalonate semialdehyde + NADH + H+ (R05066, EC 1.1.1.31). Catalysed by 3-hydroxyisobutyrate dehydrogenase: XPG1_1932.
  (S)-Methylmalonate semialdehyde <=> Methylmalonate. (S)-Methylmalonate semialdehyde + NAD+ + H2O <=> Methylmalonate + NADH + H+ (R03869, EC 1.2.1.3). Catalysed by aldehyde dehydrogenase (NAD+): aldA.
  D-Phenylalanine <=> Phenylpyruvate. D-Phenylalanine + H2O + Quinone <=> Phenylpyruvate + Ammonia + Hydroquinone (R01374, EC 1.4.5.1). Catalysed by D-amino-acid dehydrogenase: dadA (XPG1_1623).
  Phenylpyruvate <=> 2-Hydroxyphenylacetate. Phenylpyruvate + Oxygen <=> 2-Hydroxyphenylacetate + CO2 (R01372, EC 1.13.11.27). Catalysed by 4-hydroxyphenylpyruvate dioxygenase: hpd.
  Itaconate <=> Itaconyl-CoA. ATP + Itaconate + CoA <=> ADP + Orthophosphate + Itaconyl-CoA (R02404, EC 6.2.1.5). Catalysed by succinyl-CoA synthetase alpha subunit: sucD; succinyl-CoA synthetase beta subunit: sucC.
  GTP <=> GMP. GTP + H2O <=> GMP + Diphosphate (R00426, EC 3.6.1.9). Catalysed by nucleoside triphosphate diphosphatase: mazG.
  GTP <=> Guanosine 3'-diphosphate 5'-triphosphate. ATP + GTP <=> AMP + Guanosine 3'-diphosphate 5'-triphosphate (R00429, EC 2.7.6.5). Catalysed by GTP pyrophosphokinase: relA (XPG1_0633); GTP diphosphokinase / guanosine-3',5'-bis(diphosphate) 3'-diphosphatase: spoT (XPG1_0196).
  Guanosine 3'-diphosphate 5'-triphosphate <=> Guanosine 3',5'-bis(diphosphate). Guanosine 3'-diphosphate 5'-triphosphate + H2O <=> Guanosine 3',5'-bis(diphosphate) + Orthophosphate (R03409, EC 3.6.1.11, 3.6.1.40). Catalysed by exopolyphosphatase / guanosine-5'-triphosphate,3'-diphosphate pyrophosphatase: ppx (XPG1_1449), gppA (XPG1_3488).
  Guanosine 3',5'-bis(diphosphate) <=> GDP. Guanosine 3',5'-bis(diphosphate) + H2O <=> GDP + Diphosphate (R00336, EC 3.1.7.2). Catalysed by GTP diphosphokinase / guanosine-3',5'-bis(diphosphate) 3'-diphosphatase: spoT.
  GDP <=> GTP. GTP + Pyruvate <=> GDP + Phosphoenolpyruvate (R00430, EC 2.7.1.40). Catalysed by pyruvate kinase: pykF, pykA.
  GTP <=> 3',5'-Cyclic GMP. GTP <=> 3',5'-Cyclic GMP + Diphosphate (R00434, EC 4.6.1.1). Catalysed by adenylate cyclase, class 1: cya (XPG1_3465).
  GMP <=> Guanosine. ATP + Guanosine <=> ADP + GMP (R01228, EC 2.7.1.73). Catalysed by inosine kinase: gsk (XPG1_0492).
  Guanine <=> GMP. GMP + Diphosphate <=> Guanine + 5-Phospho-alpha-D-ribose 1-diphosphate (R01229, EC 2.4.2.22, 2.4.2.8). Catalysed by hypoxanthine phosphoribosyltransferase: hpt (XPG1_0586); xanthine phosphoribosyltransferase: gpt (XPG1_2497).
  Xanthine <=> Xanthosine 5'-phosphate. Xanthosine 5'-phosphate + Diphosphate <=> Xanthine + 5-Phospho-alpha-D-ribose 1-diphosphate (R02142, EC 2.4.2.22, 2.4.2.8). Catalysed by hypoxanthine phosphoribosyltransferase: hpt; xanthine phosphoribosyltransferase: gpt.
  Xanthosine 5'-phosphate <=> Xanthosine. Xanthosine 5'-phosphate + H2O <=> Xanthosine + Orthophosphate (R02719, EC 3.1.3.5). Catalysed by 5'/3'-nucleotidase: surE; 5'-nucleotidase / UDP-sugar diphosphatase: ushA.
  Xanthosine <=> Xanthine. Xanthosine + Orthophosphate <=> Xanthine + alpha-D-Ribose 1-phosphate (R02297, EC 2.4.2.1). Catalysed by purine-nucleoside phosphorylase: deoD.
  dGTP <=> dGMP. dGTP + H2O <=> dGMP + Diphosphate (R01855, EC 3.6.1.-). Catalysed by XTP/dITP diphosphohydrolase: XPG1_2538.
  dGTP <=> Deoxyguanosine. dGTP + H2O <=> Deoxyguanosine + Triphosphate (R01856, EC 3.1.5.1). Catalysed by dGTPase: dgt (XPG1_0630).
  Deoxyguanosine <=> dGMP. dGMP + H2O <=> Deoxyguanosine + Orthophosphate (R01968, EC 3.1.3.5, 3.1.3.89). Catalysed by 5'/3'-nucleotidase: surE; 5'-deoxynucleotidase: XPG1_1227; 5'-nucleotidase / UDP-sugar diphosphatase: ushA.
  Deoxyguanosine <=> Guanine. Deoxyguanosine + Orthophosphate <=> Guanine + 2-Deoxy-D-ribose 1-phosphate (R01969, EC 2.4.2.1). Catalysed by purine-nucleoside phosphorylase: deoD.
  GTP <=> dGTP. GTP + Formate <=> dGTP + CO2 + H2O (R11633, EC 1.1.98.6). Catalysed by ribonucleoside-triphosphate reductase (formate): nrdD (XPG1_0569).
  Dihydrofolate <=> Folate. Dihydrofolate + NAD+ <=> Folate + NADH + H+ (R02235, EC 1.5.1.3). Catalysed by dihydrofolate reductase: folA.
  Folate <=> Tetrahydrofolate. Tetrahydrofolate + 2 NAD+ <=> Folate + 2 NADH + 2 H+ (R00937, EC 1.5.1.3). Catalysed by dihydrofolate reductase: folA.
  Tetrahydrofolate <=> 10-Formyltetrahydrofolate. 10-Formyltetrahydrofolate + H2O <=> Formate + Tetrahydrofolate (R00944, EC 3.5.1.10). Catalysed by formyltetrahydrofolate deformylase: purU (XPG1_1640).
  Folinic acid <=> 5,10-Methenyltetrahydrofolate. ATP + Folinic acid + H+ <=> ADP + Orthophosphate + 5,10-Methenyltetrahydrofolate (R02301, EC 6.3.3.2). Catalysed by 5-formyltetrahydrofolate cyclo-ligase: XPG1_0737.
  Tetrahydrofolate <=> 10-Formyltetrahydrofolate. L-Methionyl-tRNA + 10-Formyltetrahydrofolate <=> Tetrahydrofolate + N-Formylmethionyl-tRNA (R03940, EC 2.1.2.9). Catalysed by methionyl-tRNA formyltransferase: fmt (XPG1_3512).
  Tetrahydrofolate <=> 5,10-Methenyltetrahydrofolate. 5'-Phosphoribosylglycinamide + 5,10-Methenyltetrahydrofolate + H2O <=> 5'-Phosphoribosyl-N-formylglycinamide + Tetrahydrofolate (R04326, EC 2.1.2.2). Catalysed by phosphoribosylglycinamide formyltransferase 1: purN.
  Folate <=> Tetrahydrofolate. Tetrahydrofolate + 2 NADP+ <=> Folate + 2 NADPH + 2 H+ (R00940, EC 1.5.1.3). Catalysed by dihydrofolate reductase: folA.
  Dihydrofolate <=> Folate. Dihydrofolate + NADP+ <=> Folate + NADPH + H+ (R02236, EC 1.5.1.3). Catalysed by dihydrofolate reductase: folA.
  L-Methionine <=> Methanethiol. O-Acetyl-L-homoserine + Methanethiol <=> L-Methionine + Acetate (R00651, EC 2.5.1.49). Catalysed by O-acetylhomoserine (thiol)-lyase: metY (XPG1_0510).
  Thiosulfate <=> Sulfite. Thiosulfate + Cyanide ion <=> Sulfite + Thiocyanate (R01931, EC 2.8.1.1). Catalysed by thiosulfate/3-mercaptopyruvate sulfurtransferase: sseA; thiosulfate sulfurtransferase: glpE (XPG1_0122).
  P1,P4-Bis(5'-adenosyl)tetraphosphate <=> ADP. P1,P4-Bis(5'-adenosyl)tetraphosphate + H2O <=> 2 ADP (R00125, EC 3.6.1.41). Catalysed by bis(5'-nucleosyl)-tetraphosphatase (symmetrical): apaH (XPG1_3382).
  AMP <=> Adenine. AMP + H2O <=> Adenine + D-Ribose 5-phosphate (R00182, EC 3.2.2.4). Catalysed by pyrimidine/purine-5'-nucleotide nucleosidase: ygdH (XPG1_2741).
  Adenosine <=> Adenine. Adenosine + Orthophosphate <=> Adenine + alpha-D-Ribose 1-phosphate (R01561, EC 2.4.2.1). Catalysed by purine-nucleoside phosphorylase: deoD; purine-nucleoside/S-methyl-5'-thioadenosine phosphorylase / adenosine deaminase: XPG1_2463.
  AMP <=> Adenine. AMP + Diphosphate <=> Adenine + 5-Phospho-alpha-D-ribose 1-diphosphate (R00190, EC 2.4.2.7). Catalysed by adenine phosphoribosyltransferase: apt (XPG1_0484).
  ATP <=> AMP. ATP + H2O <=> AMP + Diphosphate (R00087, EC 3.6.1.9). Catalysed by nucleoside triphosphate diphosphatase: mazG.
  ATP <=> 3',5'-Cyclic AMP. ATP <=> 3',5'-Cyclic AMP + Diphosphate (R00089, EC 4.6.1.1). Catalysed by adenylate cyclase, class 1: cya.
  3',5'-Cyclic AMP <=> AMP. 3',5'-Cyclic AMP + H2O <=> AMP (R00191, EC 3.1.4.53). Catalysed by 3',5'-cyclic-AMP phosphodiesterase: icc (XPG1_2998).
  dATP <=> dADP. dATP + Pyruvate <=> dADP + Phosphoenolpyruvate (R01138, EC 2.7.1.40). Catalysed by pyruvate kinase: pykF, pykA.
  dADP <=> dAMP. ATP + dAMP <=> ADP + dADP (R01547, EC 2.7.4.3). Catalysed by adenylate kinase: adk.
  dAMP <=> Deoxyadenosine. dAMP + H2O <=> Deoxyadenosine + Orthophosphate (R02088, EC 3.1.3.5, 3.1.3.89). Catalysed by 5'/3'-nucleotidase: surE; 5'-deoxynucleotidase: XPG1_1227; 5'-nucleotidase / UDP-sugar diphosphatase: ushA.
  Deoxyadenosine <=> Deoxyinosine. Deoxyadenosine + H2O <=> Deoxyinosine + Ammonia (R02556, EC 3.5.4.4). Catalysed by adenosine deaminase: add.
  Deoxyadenosine <=> Adenine. Deoxyadenosine + Orthophosphate <=> Adenine + 2-Deoxy-D-ribose 1-phosphate (R02557, EC 2.4.2.1). Catalysed by purine-nucleoside phosphorylase: deoD.
  ATP <=> dATP. ATP + Formate <=> dATP + CO2 + H2O (R11634, EC 1.1.98.6). Catalysed by ribonucleoside-triphosphate reductase (formate): nrdD.
  L-Methionine <=> L-Methionine S-oxide. L-Methionine + Thioredoxin disulfide + H2O <=> L-Methionine S-oxide + Thioredoxin (R02025, EC 1.8.4.14). Catalysed by L-methionine (R)-S-oxide reductase: yebR (XPG1_1521).
  Cob(I)yrinate a,c diamide <=> Adenosyl cobyrinate a,c diamide. Cob(I)yrinate a,c diamide + ATP <=> Adenosyl cobyrinate a,c diamide + Triphosphate (R05220, EC 2.5.1.17). Catalysed by cob(I)alamin adenosyltransferase: btuR.
  1-(5'-Phosphoribosyl)-5-amino-4-imidazolecarboxamide <=> 5-Amino-4-imidazolecarboxyamide. 1-(5'-Phosphoribosyl)-5-amino-4-imidazolecarboxamide + Diphosphate <=> 5-Amino-4-imidazolecarboxyamide + 5-Phospho-alpha-D-ribose 1-diphosphate (R04378, EC 2.4.2.7). Catalysed by adenine phosphoribosyltransferase: apt.
  IMP <=> Inosine. ATP + Inosine <=> ADP + IMP (R01131, EC 2.7.1.73). Catalysed by inosine kinase: gsk.
  Inosine <=> Hypoxanthine. Inosine + H2O <=> Hypoxanthine + D-Ribose (R01770, EC 3.2.2.2). Catalysed by inosine/uridine nucleosidase: IUNH (XPG1_2860).
  Hypoxanthine <=> Deoxyinosine. Deoxyinosine + Orthophosphate <=> Hypoxanthine + 2-Deoxy-D-ribose 1-phosphate (R02748, EC 2.4.2.1). Catalysed by purine-nucleoside phosphorylase: deoD.
  IMP <=> Hypoxanthine. IMP + Diphosphate <=> Hypoxanthine + 5-Phospho-alpha-D-ribose 1-diphosphate (R01132, EC 2.4.2.8). Catalysed by hypoxanthine phosphoribosyltransferase: hpt.
  Dimethylallyl diphosphate <=> tRNA containing 6-isopentenyladenosine. Dimethylallyl diphosphate + tRNA adenine <=> Diphosphate + tRNA containing 6-isopentenyladenosine (R01122, EC 2.5.1.75). Catalysed by tRNA dimethylallyltransferase: miaA (XPG1_3436).
  3-Methyl-2-oxobutanoic acid <=> L-Valine. L-Valine + Pyruvate <=> 3-Methyl-2-oxobutanoic acid + L-Alanine (R01215, EC 2.6.1.66). Catalysed by valine--pyruvate aminotransferase: avtA (XPG1_0203); alanine-synthesizing transaminase: yfbQ.
  2-Oxobutanoate <=> Propanoyl-CoA. 2-Oxobutanoate + CoA <=> Propanoyl-CoA + Formate (R06987, EC 2.3.1.54). Catalysed by formate C-acetyltransferase: pflB.
  D-Fructose <=> D-Fructose 6-phosphate. ATP + D-Fructose <=> ADP + D-Fructose 6-phosphate (R00760, EC 2.7.1.4). Catalysed by fructokinase: mak (XPG1_2989).
  D-Fructose 1-phosphate <=> Glycerone phosphate. D-Fructose 1-phosphate <=> Glycerone phosphate + D-Glyceraldehyde (R02568, EC 4.1.2.13). Catalysed by fructose-bisphosphate aldolase, class II: fba; fructose-bisphosphate aldolase, class I: fbaB.
  D-Fructose 1-phosphate <=> D-Fructose 1,6-bisphosphate. ATP + D-Fructose 1-phosphate <=> ADP + D-Fructose 1,6-bisphosphate (R13203, EC 2.7.1.56). Catalysed by 1-phosphofructokinase: fruK (XPG1_1291).
  D-Mannose <=> D-Mannose 6-phosphate. Protein N(pi)-phospho-L-histidine + D-Mannose <=> Protein histidine + D-Mannose 6-phosphate (R02630, EC 2.7.1.191). Catalysed by mannose PTS system EIIAB component: manX (XPG1_1508); mannose PTS system EIIC component: manY (XPG1_1507); mannose PTS system EIID component: manZ (XPG1_1506).
  beta-D-Glucose <=> beta-D-Glucose 6-phosphate. ATP + beta-D-Glucose <=> ADP + beta-D-Glucose 6-phosphate (R01600, EC 2.7.1.2). Catalysed by glucokinase: glk.
